Fatty Acid Metabolism in Staphylococcus equorum KS1039
Subsystem of EMBL GEMs Staphylococcus equorum KS1039, a genome-scale metabolic model of Staphylococcus equorum KS1039. It holds 6 reactions.
The model file names no subsystems; reactions are grouped by the subsystem or pathway that their identifiers have in BiGG, VMH, KEGG or MetaCyc, so a group may be only a fragment of its pathway.

- ATP + 7 Coenzyme A + 6 Flavin adenine dinucleotide oxidized + 6 H2O + 6 Nicotinamide adenine dinucleotide + Tetradecanoate (n-C14:0) → 7 Acetyl-CoA + AMP + 6 Flavin adenine dinucleotide reduced + 6 H+ + 6 Nicotinamide adenine dinucleotide - reduced + Diphosphate in the cytosol. Fatty acid oxidation (tetradecanoate), no gene assigned.
- ATP + 9 Coenzyme A + 7 Flavin adenine dinucleotide oxidized + 8 H2O + 8 Nicotinamide adenine dinucleotide + Octadecenoate (n-C18:1) → 9 Acetyl-CoA + AMP + 7 Flavin adenine dinucleotide reduced + 8 H+ + 8 Nicotinamide adenine dinucleotide - reduced + Diphosphate in the cytosol. FAO10, no gene assigned.
- ATP + 8 Coenzyme A + 6 Flavin adenine dinucleotide oxidized + 7 H2O + Hexadecenoate (n-C16:1) + 7 Nicotinamide adenine dinucleotide → 8 Acetyl-CoA + AMP + 6 Flavin adenine dinucleotide reduced + 7 H+ + 7 Nicotinamide adenine dinucleotide - reduced + Diphosphate in the cytosol. FAO11, no gene assigned.
- ATP + 8 Coenzyme A + 7 Flavin adenine dinucleotide oxidized + 7 H2O + Hexadecanoate (n-C16:0) + 7 Nicotinamide adenine dinucleotide → 8 Acetyl-CoA + AMP + 7 Flavin adenine dinucleotide reduced + 7 H+ + 7 Nicotinamide adenine dinucleotide - reduced + Diphosphate in the cytosol. Fatty acid oxidation (n-C16:0), no gene assigned.
- ATP + 9 Coenzyme A + 8 Flavin adenine dinucleotide oxidized + 8 H2O + 8 Nicotinamide adenine dinucleotide + Octadecanoate (n-C18:0) → 9 Acetyl-CoA + AMP + 8 Flavin adenine dinucleotide reduced + 8 H+ + 8 Nicotinamide adenine dinucleotide - reduced + Diphosphate in the cytosol. Fatty acid oxidation (octadecanoate), no gene assigned.
- H2O + Phosphatidyl 1D myo inositol → 1,2-Diacyl-sn-glycerol (dihexadecanoyl, n-C16:0) + H+ + 1D-myo-Inositol 1-phosphate in the cytosol. PLCD, no gene assigned.